Fructose and mannose metabolism in Ligilactobacillus acidipiscis
Subsystem of Lactobacillus acidipiscis strain DSM 15353 (Tjmoutinho/Lactobacillus), a genome-scale metabolic model of Ligilactobacillus acidipiscis. It holds 8 reactions and 9 genes.
The model file names no subsystems; reactions are grouped by the subsystem or pathway that their identifiers have in BiGG, VMH, KEGG or MetaCyc, so a group may be only a fragment of its pathway.

1. ATP:6-deoxy-L-galactose 1-phosphotransferase, EC 2.7.1.52
   ATP + L-Fucose <-> ADP + H+ + L-Fucose 1-phosphate  (cytosol)
   Genes: 89059_._3_._peg_._1045

2. D-Glucitol:NAD+ 2-oxidoreductase, EC 1.1.1.124, 1.1.1.138, 1.1.1.14
   NAD + Sorbitol <-> NADH + H+ + D-Fructose  (cytosol)
   Genes: 89059_._3_._peg_._1625

3. ATP:D-fructose 1-phosphotransferase, EC 2.7.1.3
   ATP + D-Fructose <-> ADP + H+ + D-fructose-1-phosphate  (cytosol)
   Genes: 89059_._3_._peg_._1582

4. ATP:D-fructose-1-phosphate 6-phosphotransferase, EC 2.7.1.56
   ATP + D-fructose-1-phosphate <-> ADP + H+ + D-fructose-1,6-bisphosphate  (cytosol)
   Genes: (89059_._3_._peg_._1045 and 89059_._3_._peg_._118) or 89059_._3_._peg_._1719

5. D-Fructose 1-phosphate D-glyceraldehyde-3-phosphate-lyase, EC 4.1.2.13
   D-fructose-1-phosphate <-> Glycerone-phosphate + D-Glyceraldehyde  (cytosol)
   Genes: 89059_._3_._peg_._2366

6. L-Rhamnulose-1-phosphate lactaldehyde-lyase, EC 4.1.2.19
   L-Rhamnulose 1-phosphate <-> Glycerone-phosphate + L-Lactaldehyde  (cytosol)
   Genes: 89059_._3_._peg_._1787

7. ATP:D-glyceraldehyde 3-phosphotransferase, EC 2.7.1.28
   ATP + D-Glyceraldehyde <-> ADP + H+ + Glyceraldehyde3-phosphate  (cytosol)
   Genes: 89059_._3_._peg_._2092

8. D-Mannose 6-phosphate 1,6-phosphomutase, EC 5.4.2.8
   D-mannose-6-phosphate <-> D-Mannose1-phosphate  (cytosol)
   Genes: 89059_._3_._peg_._2393

Genes: 89059_._3_._peg_._2092, 89059_._3_._peg_._1045, 89059_._3_._peg_._118, 89059_._3_._peg_._1719, 89059_._3_._peg_._1582, 89059_._3_._peg_._2366, 89059_._3_._peg_._1625, 89059_._3_._peg_._1787, 89059_._3_._peg_._2393